# Phosphatidylcholine Biosynthesis PC(20:5(5Z,8Z,11Z,14Z,17Z)/18:0) (SMP0014771, PW015642)

Organism: Homo sapiens
Category: Metabolic

## Summary
Phosphatidylcholines (PC) are a class of phospholipids that incorporate a phosphocholine headgroup into a diacylglycerol backbone. They are the most abundant phospholipid in eukaryotic cell membranes and has both structural and signalling roles. In eukaryotes, there exist two phosphatidylcholine biosynthesis pathways: the Kennedy pathway and the methylation pathway. The Kennedy pathway begins with the direct phosphorylation of free choline into phosphocholine followed by conversion into CDP-choline and subsequently phosphatidylcholine. It is the major synthesis route in animals. The methylation pathway involves the 3 successive methylations of phosphatidylethanolamine to form phosphatidylcholine. The first reaction of the Kennedy pathway involves the cytosol-localized enzyme choline/ethanolamine kinase catalyzing the conversion of choline into phosphocholine. Second, choline-phosphate cytidylyltransferase, localized to the endoplasmic reticulum membrane, catalyzes the conversion of phosphocholine to CDP-choline. Last, choline/ethanolaminephosphotransferase catalyzes phosphatidylcholine biosynthesis from CDP-choline. It requires either magnesium or manganese ions as cofactors. A parallel Kennedy pathway forms phosphatidylethanolamine from ethanolamine - the only difference being a different enzyme, ethanolamine-phosphate cytidylyltransferase, catalyzing the second step. Phosphatidylethanolamine is also synthesized from phosphatidylserine in the mitochondrial membrane by phosphatidylserine decarboxylase. Phosphatidylethanolamine funnels into the methylation pathway in which phosphatidylethanolamine N-methyltransferase (PEMT) then catalyzes three sequential N-methylation steps to convert phosphatidylethanolamine to phosphatidylcholine. PEMT uses S-adenosyl-L-methionine as a methyl donor.

## Proteins
Phosphatidylethanolamine N-methyltransferase (PEMT, Q9UBM1); Phosphatidylserine decarboxylase proenzyme (PISD, Q9UG56); Ethanolamine-phosphate cytidylyltransferase (PCYT2, Q99447); Choline/ethanolaminephosphotransferase 1 (CEPT1, Q9Y6K0); Choline kinase alpha (CHKA, P35790); Choline-phosphate cytidylyltransferase A (PCYT1A, P49585)

## Metabolites
Adenosine diphosphate; Adenosine triphosphate; CDP-Choline; CDP-Ethanolamine; Carbon dioxide; Choline; Cytidine monophosphate; Cytidine triphosphate; DG(20:5(5Z,8Z,11Z,14Z,17Z)/18:0/0:0); Ethanolamine; Hydrogen Ion; O-Phosphoethanolamine; PC(20:5(5Z,8Z,11Z,14Z,17Z)/18:0); PE(20:5(5Z,8Z,11Z,14Z,17Z)/18:0); PE-NMe(20:5(5Z,8Z,11Z,14Z,17Z)/18:0); PE-NMe2(20:5(5Z,8Z,11Z,14Z,17Z)/18:0); PS(20:5(5Z,8Z,11Z,14Z,17Z)/18:0); Phosphorylcholine; Pyrophosphate; S-Adenosylhomocysteine; S-Adenosylmethionine

## Steps
1. PS(20:5(5Z,8Z,11Z,14Z,17Z)/18:0) => PE(20:5(5Z,8Z,11Z,14Z,17Z)/18:0) + Carbon dioxide; catalysed by Phosphatidylserine decarboxylase proenzyme (PISD)
2. PE(20:5(5Z,8Z,11Z,14Z,17Z)/18:0) + S-Adenosylmethionine => S-Adenosylhomocysteine + PE-NMe(20:5(5Z,8Z,11Z,14Z,17Z)/18:0); catalysed by Phosphatidylethanolamine N-methyltransferase (PEMT)
3. PE-NMe(20:5(5Z,8Z,11Z,14Z,17Z)/18:0) + S-Adenosylmethionine => S-Adenosylhomocysteine + PE-NMe2(20:5(5Z,8Z,11Z,14Z,17Z)/18:0); catalysed by Phosphatidylethanolamine N-methyltransferase (PEMT); EC 2.1.1.71
4. PE-NMe2(20:5(5Z,8Z,11Z,14Z,17Z)/18:0) + S-Adenosylmethionine => S-Adenosylhomocysteine + PC(20:5(5Z,8Z,11Z,14Z,17Z)/18:0); catalysed by Phosphatidylethanolamine N-methyltransferase (PEMT); EC 2.1.1.71
5. Ethanolamine + Adenosine triphosphate => Adenosine diphosphate + Hydrogen Ion + O-Phosphoethanolamine; catalysed by Choline kinase alpha (CHKA); EC 2.7.1.82
6. Cytidine triphosphate + O-Phosphoethanolamine => CDP-Ethanolamine + Pyrophosphate; catalysed by Ethanolamine-phosphate cytidylyltransferase (PCYT2); EC 2.7.7.14
7. CDP-Ethanolamine + DG(20:5(5Z,8Z,11Z,14Z,17Z)/18:0/0:0) => Cytidine monophosphate + PE(20:5(5Z,8Z,11Z,14Z,17Z)/18:0); catalysed by Choline/ethanolaminephosphotransferase 1 (CEPT1)
8. Choline + Adenosine triphosphate => Adenosine diphosphate + Phosphorylcholine; catalysed by Choline kinase alpha (CHKA)
9. Cytidine triphosphate + Phosphorylcholine => CDP-Choline + Pyrophosphate; catalysed by Choline-phosphate cytidylyltransferase A (PCYT1A); EC 2.7.7.15
10. DG(20:5(5Z,8Z,11Z,14Z,17Z)/18:0/0:0) + CDP-Choline => Cytidine monophosphate + PC(20:5(5Z,8Z,11Z,14Z,17Z)/18:0) + Hydrogen Ion; catalysed by Choline/ethanolaminephosphotransferase 1 (CEPT1)

## References
PMID 19915674, PMID 22791820, PMID 10893425, PMID 24387990, PMID 24387991, PMID 7918629, PMID 9083101, PMID 14702039